One subsystem of SRR9220656.asm1 (Gibbons-Lab/2021_microbiome_course_data), a genome-scale metabolic model of an organism or community that the file does not name: 3 reactions and 11 genes.
The model file names no subsystems; reactions are grouped by the subsystem or pathway that their identifiers have in BiGG, VMH, KEGG or MetaCyc, so a group may be only a fragment of its pathway.

- Hydrogen [extracellular space] + 2 H+ [cytosol] + Menaquinone 6 [cytosol] => 2 H+ [extracellular space] + Menaquinol 6 [cytosol]. HYDA1, encoded by k141_149_93 and k141_149_95 and k141_149_96.
- H+ + Menaquinone 6 + Nicotinamide adenine dinucleotide phosphate - reduced => Menaquinol 6 + Nicotinamide adenine dinucleotide phosphate in the cytosol. NADPHQR, encoded by k141_198_21.
- 3 H+ [cytosol] + Menaquinone 6 [cytosol] + Nicotinamide adenine dinucleotide phosphate - reduced [cytosol] => 2 H+ [extracellular space] + Menaquinol 6 [cytosol] + Nicotinamide adenine dinucleotide phosphate [cytosol]. NDH 1, encoded by k141_120_188 and k141_120_189 and k141_120_190 and k141_120_194 and k141_120_198 and k141_120_199 and k141_120_200.

Genes: k141_149_93, k141_149_95, k141_149_96, k141_198_21, k141_120_188, k141_120_189, k141_120_190, k141_120_194, k141_120_198, k141_120_199, k141_120_200

Subsystem: Respiratory chain